A KEGG organism pathway
Organism: Acetobacter pasteurianus IFO 3283-12 (Prokaryotes > Bacteria > Alphaproteobacteria > Acetobacter)
Genes are placed on KEGG's reference pathway by orthology. The organism may not use every step.
Only part of this genome's gene assignments is listed here.

Reaction sequence 1:
1) beta-D-Glucose 6-phosphate => D-Glucono-1,5-lactone 6-phosphate. beta-D-Glucose 6-phosphate + NADP+ <=> D-Glucono-1,5-lactone 6-phosphate + NADPH + H+ (R02736, EC 1.1.1.363, 1.1.1.49). Catalysed by glucose-6-phosphate 1-dehydrogenase: APA12_18870. Alternatively: beta-D-Glucose 6-phosphate + NAD+ <=> D-Glucono-1,5-lactone 6-phosphate + NADH + H+ (R10907, EC 1.1.1.363). Catalysed by glucose-6-phosphate 1-dehydrogenase: APA12_18870.
2) D-Glucono-1,5-lactone 6-phosphate => 6-Phospho-D-gluconate. D-Glucono-1,5-lactone 6-phosphate + H2O <=> 6-Phospho-D-gluconate (R02035, EC 3.1.1.31). Catalysed by 6-phosphogluconolactonase: APA12_23150; 6-phosphogluconolactonase: APA12_11250.
3) 6-Phospho-D-gluconate => D-Ribulose 5-phosphate. 6-Phospho-D-gluconate + NADP+ <=> D-Ribulose 5-phosphate + CO2 + NADPH + H+ (R01528, EC 1.1.1.44). Catalysed by 6-phosphogluconate dehydrogenase: APA12_23130. Alternatively: 6-Phospho-D-gluconate + NAD+ <=> D-Ribulose 5-phosphate + CO2 + NADH + H+ (R10221, EC 1.1.1.343). Catalysed by 6-phosphogluconate dehydrogenase: APA12_23130.
4) D-Ribulose 5-phosphate <=> D-Xylulose 5-phosphate (R01529, EC 5.1.3.1). Catalysed by ribulose-phosphate 3-epimerase: APA12_08750.
5) From the product of step 3: D-Ribulose 5-phosphate <=> D-Ribose 5-phosphate. D-Ribose 5-phosphate <=> D-Ribulose 5-phosphate (R01056, EC 5.3.1.6). Catalysed by ribose 5-phosphate isomerase A: APA12_23160.
6) D-Ribose 5-phosphate + D-Xylulose 5-phosphate <=> Sedoheptulose 7-phosphate + D-Glyceraldehyde 3-phosphate. Sedoheptulose 7-phosphate + D-Glyceraldehyde 3-phosphate <=> D-Ribose 5-phosphate + D-Xylulose 5-phosphate (R01641, EC 2.2.1.1). Catalysed by transketolase: APA12_00390, APA12_23110.
7) Sedoheptulose 7-phosphate + D-Glyceraldehyde 3-phosphate <=> D-Erythrose 4-phosphate + D-Fructose 6-phosphate (R08575, EC 2.2.1.2). Catalysed by transaldolase / glucose-6-phosphate isomerase: APA12_23120.
8) D-Erythrose 4-phosphate + D-Xylulose 5-phosphate <=> D-Fructose 6-phosphate + D-Glyceraldehyde 3-phosphate. D-Fructose 6-phosphate + D-Glyceraldehyde 3-phosphate <=> D-Erythrose 4-phosphate + D-Xylulose 5-phosphate (R01067, EC 2.2.1.1). Catalysed by transketolase: APA12_00390, APA12_23110.
9) D-Fructose 6-phosphate <=> alpha-D-Glucose 6-phosphate. alpha-D-Glucose 6-phosphate <=> D-Fructose 6-phosphate (R13199, EC 5.3.1.9). Catalysed by transaldolase / glucose-6-phosphate isomerase: APA12_23120.
10) alpha-D-Glucose 6-phosphate <=> beta-D-Glucose 6-phosphate (R02739, EC 5.3.1.9). Catalysed by transaldolase / glucose-6-phosphate isomerase: APA12_23120.

Reaction sequence 2:
1) Acetyl-CoA + Oxaloacetate <=> Citrate. Citrate + CoA <=> Acetyl-CoA + H2O + Oxaloacetate (R00351, EC 2.3.3.1, 2.3.3.5). Catalysed by citrate synthase: APA12_10670; 2-methylcitrate synthase: APA12_03600.
2) Citrate => Isocitrate. Citrate <=> cis-Aconitate + H2O (R01325, EC 4.2.1.3). Catalysed by aconitate hydratase: APA12_25120. Then: Isocitrate <=> cis-Aconitate + H2O (R01900, EC 4.2.1.3). Catalysed by aconitate hydratase: APA12_25120. Alternatively: Citrate <=> Isocitrate (R01324, EC 4.2.1.3). Catalysed by aconitate hydratase: APA12_25120.
3) Isocitrate => 2-Oxoglutarate. Isocitrate + NADP+ <=> Oxalosuccinate + NADPH + H+ (R01899, EC 1.1.1.42). Catalysed by isocitrate dehydrogenase: APA12_06250. Then: Oxalosuccinate <=> 2-Oxoglutarate + CO2 (R00268, EC 1.1.1.42). Catalysed by isocitrate dehydrogenase: APA12_06250. Alternatively: Isocitrate + NADP+ <=> 2-Oxoglutarate + CO2 + NADPH + H+ (R00267, EC 1.1.1.42). Catalysed by isocitrate dehydrogenase: APA12_06250. Alternatively: Isocitrate + NAD+ <=> 2-Oxoglutarate + CO2 + NADH + H+ (R00709, EC 1.1.1.41). Catalysed by isocitrate dehydrogenase (NAD+): APA12_10420.
4) 2-Oxoglutarate + Enzyme N6-(lipoyl)lysine => [Dihydrolipoyllysine-residue succinyltransferase] S-succinyldihydrolipoyllysine. 2-Oxoglutarate + Thiamin diphosphate <=> 3-Carboxy-1-hydroxypropyl-ThPP + CO2 (R00621, EC 1.2.4.2). Catalysed by 2-oxoglutarate dehydrogenase E1 component: APA12_07660. Then: 3-Carboxy-1-hydroxypropyl-ThPP + Enzyme N6-(lipoyl)lysine <=> [Dihydrolipoyllysine-residue succinyltransferase] S-succinyldihydrolipoyllysine + Thiamin diphosphate (R03316, EC 1.2.4.2). Catalysed by 2-oxoglutarate dehydrogenase E1 component: APA12_07660. Alternatively: 2-Oxoglutarate + Enzyme N6-(lipoyl)lysine <=> [Dihydrolipoyllysine-residue succinyltransferase] S-succinyldihydrolipoyllysine + CO2 (R01700, EC 1.2.4.2). Catalysed by 2-oxoglutarate dehydrogenase E1 component: APA12_07660.
5) [Dihydrolipoyllysine-residue succinyltransferase] S-succinyldihydrolipoyllysine => Succinyl-CoA + Enzyme N6-(dihydrolipoyl)lysine. Succinyl-CoA + Enzyme N6-(dihydrolipoyl)lysine <=> CoA + [Dihydrolipoyllysine-residue succinyltransferase] S-succinyldihydrolipoyllysine (R02570, EC 2.3.1.61). Catalysed by 2-oxoglutarate dehydrogenase E2 component (dihydrolipoamide succinyltransferase): APA12_07670.
6) Enzyme N6-(dihydrolipoyl)lysine => Enzyme N6-(lipoyl)lysine. Enzyme N6-(dihydrolipoyl)lysine + NAD+ <=> Enzyme N6-(lipoyl)lysine + NADH + H+ (R07618, EC 1.8.1.4). Catalysed by dihydrolipoyl dehydrogenase: APA12_07680, APA12_12150.
7) Succinyl-CoA <=> Succinate. Succinyl-CoA + Acetate <=> Acetyl-CoA + Succinate (R10343, EC 2.8.3.18). Catalysed by succinyl-CoA:acetate CoA-transferase: APA12_10710.
8) Succinate <=> Fumarate. Quinone + Succinate <=> Hydroquinone + Fumarate (R02164, EC 1.3.5.1). Catalysed by succinate dehydrogenase flavoprotein subunit: APA12_00330; succinate dehydrogenase iron-sulfur subunit: APA12_00340; succinate dehydrogenase cytochrome b subunit: APA12_00310.
9) Fumarate <=> (S)-Malate. (S)-Malate <=> Fumarate + H2O (R01082, EC 4.2.1.2). Catalysed by fumarate hydratase, class I: APA12_24940; fumarate hydratase, class II: APA12_14580.
10) (S)-Malate => Oxaloacetate. (S)-Malate + Quinone <=> Oxaloacetate + Hydroquinone (R00361, EC 1.1.5.4). Catalysed by malate dehydrogenase (quinone): APA12_11550.

Reaction sequence 3:
1) Glycerone phosphate <=> D-Glyceraldehyde 3-phosphate. D-Glyceraldehyde 3-phosphate <=> Glycerone phosphate (R01015, EC 5.3.1.1). Catalysed by triosephosphate isomerase (TIM): APA12_12250.
2) D-Glyceraldehyde 3-phosphate <=> 3-Phospho-D-glyceroyl phosphate. D-Glyceraldehyde 3-phosphate + Orthophosphate + NAD+ <=> 3-Phospho-D-glyceroyl phosphate + NADH + H+ (R01061, EC 1.2.1.12). Catalysed by glyceraldehyde 3-phosphate dehydrogenase (phosphorylating): APA12_00380.
3) 3-Phospho-D-glyceroyl phosphate <=> 3-Phospho-D-glycerate. ATP + 3-Phospho-D-glycerate <=> ADP + 3-Phospho-D-glyceroyl phosphate (R01512, EC 2.7.2.3). Catalysed by phosphoglycerate kinase: APA12_00370.
4) 3-Phospho-D-glycerate <=> 2-Phospho-D-glycerate. 2-Phospho-D-glycerate <=> 3-Phospho-D-glycerate (R01518, EC 5.4.2.12). Catalysed by 2,3-bisphosphoglycerate-independent phosphoglycerate mutase: APA12_09840.
5) 2-Phospho-D-glycerate <=> Phosphoenolpyruvate. 2-Phospho-D-glycerate <=> Phosphoenolpyruvate + H2O (R00658, EC 4.2.1.11). Catalysed by enolase 1/2/3: APA12_10980.
6) Phosphoenolpyruvate => Pyruvate. ATP + Pyruvate <=> ADP + Phosphoenolpyruvate (R00200, EC 2.7.1.40). Catalysed by pyruvate kinase: APA12_06160.

Reaction sequence 4:
1) Glycine + Lipoylprotein <=> [Protein]-S8-aminomethyldihydrolipoyllysine + CO2 (R03425, EC 1.4.4.2). Catalysed by glycine cleavage system P protein (glycine dehydrogenase): APA12_24220.
2) [Protein]-S8-aminomethyldihydrolipoyllysine + Tetrahydrofolate <=> Dihydrolipoylprotein + 5,10-Methylenetetrahydrofolate + Ammonia (R04125, EC 2.1.2.10). Catalysed by glycine cleavage system T protein (aminomethyltransferase): APA12_24240.
3) Dihydrolipoylprotein => Lipoylprotein. Dihydrolipoylprotein + NAD+ <=> Lipoylprotein + NADH + H+ (R03815, EC 1.8.1.4). Catalysed by dihydrolipoyl dehydrogenase: APA12_07680, APA12_12150.
4) From the substrate of step 2: Glycine + Tetrahydrofolate => Ammonia + 5,10-Methylenetetrahydrofolate. Glycine + Tetrahydrofolate + NAD+ <=> 5,10-Methylenetetrahydrofolate + Ammonia + CO2 + NADH + H+ (R01221, EC 1.4.1.27). Catalysed by glycine cleavage system P protein (glycine dehydrogenase): APA12_24220; dihydrolipoyl dehydrogenase: APA12_07680, APA12_12150; glycine cleavage system T protein (aminomethyltransferase): APA12_24240.

Reaction sequence 5:
1) 3-Phospho-D-glycerate => 3-Phosphonooxypyruvate. 3-Phospho-D-glycerate + NAD+ <=> 3-Phosphonooxypyruvate + NADH + H+ (R01513, EC 1.1.1.95). Catalysed by D-3-phosphoglycerate dehydrogenase / 2-oxoglutarate reductase: APA12_11910.
2) 3-Phosphonooxypyruvate => O-Phospho-L-serine. O-Phospho-L-serine + 2-Oxoglutarate <=> 3-Phosphonooxypyruvate + L-Glutamate (R04173, EC 2.6.1.52). Catalysed by phosphoserine aminotransferase: APA12_00230.
3) O-Phospho-L-serine => L-Serine. O-Phospho-L-serine + H2O <=> L-Serine + Orthophosphate (R00582, EC 3.1.3.3). Catalysed by phosphoserine phosphatase: APA12_19290.

Reaction sequence 6:
1) Pyruvate + Thiamin diphosphate => 2-(alpha-Hydroxyethyl)thiamine diphosphate. Pyruvate + Thiamin diphosphate <=> 2-(alpha-Hydroxyethyl)thiamine diphosphate + CO2 (R00014, EC 1.2.4.1). Catalysed by pyruvate dehydrogenase E1 component subunit alpha: APA12_12180; pyruvate dehydrogenase E1 component subunit beta: APA12_12170.
2) 2-(alpha-Hydroxyethyl)thiamine diphosphate + Enzyme N6-(lipoyl)lysine <=> [Dihydrolipoyllysine-residue acetyltransferase] S-acetyldihydrolipoyllysine + Thiamin diphosphate (R03270, EC 1.2.4.1). Catalysed by pyruvate dehydrogenase E1 component subunit alpha: APA12_12180; pyruvate dehydrogenase E1 component subunit beta: APA12_12170.
3) [Dihydrolipoyllysine-residue acetyltransferase] S-acetyldihydrolipoyllysine => Acetyl-CoA + Enzyme N6-(dihydrolipoyl)lysine. Acetyl-CoA + Enzyme N6-(dihydrolipoyl)lysine <=> CoA + [Dihydrolipoyllysine-residue acetyltransferase] S-acetyldihydrolipoyllysine (R02569, EC 2.3.1.12). Catalysed by pyruvate dehydrogenase E2 component (dihydrolipoyllysine-residue acetyltransferase): APA12_05960, APA12_12160.
  Alternative to steps 1-3: Pyruvate => Acetyl-CoA. Pyruvate + CoA + NAD+ <=> Acetyl-CoA + CO2 + NADH + H+ (R00209, EC 1.2.1.104). Catalysed by pyruvate dehydrogenase E1 component subunit alpha: APA12_12180; pyruvate dehydrogenase E1 component subunit beta: APA12_12170; dihydrolipoyl dehydrogenase: APA12_07680, APA12_12150; pyruvate dehydrogenase E2 component (dihydrolipoyllysine-residue acetyltransferase): APA12_05960, APA12_12160. Alternatively: 2 Reduced ferredoxin + Acetyl-CoA + CO2 + 2 H+ <=> 2 Oxidized ferredoxin + Pyruvate + CoA (R01196, EC 1.2.7.1). Catalysed by pyruvate-ferredoxin/flavodoxin oxidoreductase: APA12_14730. Alternatively: Pyruvate + CoA + Oxidized flavodoxin <=> Acetyl-CoA + CO2 + Reduced flavodoxin (R10866, EC 1.2.8.1). Catalysed by pyruvate-ferredoxin/flavodoxin oxidoreductase: APA12_14730.
4) Enzyme N6-(dihydrolipoyl)lysine => Enzyme N6-(lipoyl)lysine. Reaction R07618 (APA12_07680, APA12_12150), as in step 6 of reaction sequence 2.

Reaction sequence 7:
1) L-Serine => O-Acetyl-L-serine. L-Serine + Acetyl-CoA <=> O-Acetyl-L-serine + CoA (R00586, EC 2.3.1.30). Catalysed by serine O-acetyltransferase: APA12_17720.
2) O-Acetyl-L-serine + Hydrogen sulfide => L-Cysteine. O-Acetyl-L-serine + Hydrogen sulfide <=> L-Cysteine + Acetate (R00897, EC 2.5.1.47). Catalysed by cysteine synthase: APA12_07480, APA12_22700.

Reaction sequence 8:
1) Acetyl-CoA <=> Acetyl phosphate. Acetyl-CoA + Orthophosphate <=> CoA + Acetyl phosphate (R00230, EC 2.3.1.8). Catalysed by phosphate acetyltransferase: APA12_14710.
2) Acetyl phosphate <=> Acetate. ATP + Acetate <=> ADP + Acetyl phosphate (R00315, EC 2.7.2.1). Catalysed by acetate kinase: APA12_14700.

Reaction sequence 9:
1) (S)-Malate <=> Pyruvate + CO2. (S)-Malate + NADP+ <=> Pyruvate + CO2 + NADPH + H+ (R00216, EC 1.1.1.40). Catalysed by malate dehydrogenase (oxaloacetate-decarboxylating)(NADP+): APA12_01110.
2) Pyruvate => Phosphoenolpyruvate. ATP + Pyruvate + Orthophosphate <=> AMP + Phosphoenolpyruvate + Diphosphate (R00206, EC 2.7.9.1). Catalysed by pyruvate, orthophosphate dikinase: APA12_19100.

Reaction sequence 10 (genes listed for only part of it):
1) CO2 + D-Ribulose 1,5-bisphosphate => 3-Phospho-D-glycerate. Reaction R00024.
2) 3-Phospho-D-glycerate <=> 3-Phospho-D-glyceroyl phosphate. Reaction R01512 (APA12_00370), as in step 3 of reaction sequence 3.
3) 3-Phospho-D-glyceroyl phosphate <=> D-Glyceraldehyde 3-phosphate. Reaction R01061 (APA12_00380), as in step 2 of reaction sequence 3.
4) D-Glyceraldehyde 3-phosphate <=> Glycerone phosphate. Reaction R01015 (APA12_12250), as in step 1 of reaction sequence 3.
5) D-Glyceraldehyde 3-phosphate + Glycerone phosphate <=> D-Fructose 1,6-bisphosphate. D-Fructose 1,6-bisphosphate <=> Glycerone phosphate + D-Glyceraldehyde 3-phosphate (R01068, EC 4.1.2.13). Catalysed by fructose-bisphosphate aldolase, class I: APA12_02600.
6) D-Fructose 1,6-bisphosphate => D-Fructose 6-phosphate. D-Fructose 1,6-bisphosphate + H2O <=> D-Fructose 6-phosphate + Orthophosphate (R00762, EC 3.1.3.11). Catalysed by fructose-1,6-bisphosphatase II / sedoheptulose-1,7-bisphosphatase: APA12_21350.
7) D-Fructose 6-phosphate + D-Glyceraldehyde 3-phosphate <=> D-Erythrose 4-phosphate + D-Xylulose 5-phosphate. Reaction R01067 (APA12_00390, APA12_23110), as in step 8 of reaction sequence 1.
8) D-Erythrose 4-phosphate + Glycerone phosphate => Sedoheptulose 1,7-bisphosphate. Sedoheptulose 1,7-bisphosphate <=> Glycerone phosphate + D-Erythrose 4-phosphate (R01829, EC 4.1.2.13). Catalysed by fructose-bisphosphate aldolase, class I: APA12_02600.
9) From the product of step 7: D-Erythrose 4-phosphate + D-Fructose 6-phosphate <=> Sedoheptulose 7-phosphate + D-Glyceraldehyde 3-phosphate. Reaction R08575 (APA12_23120), as in step 7 of reaction sequence 1.
10) From the product of step 8: Sedoheptulose 1,7-bisphosphate => Sedoheptulose 7-phosphate. Sedoheptulose 1,7-bisphosphate + H2O <=> Sedoheptulose 7-phosphate + Orthophosphate (R01845, EC 3.1.3.11, 3.1.3.37). Catalysed by fructose-1,6-bisphosphatase II / sedoheptulose-1,7-bisphosphatase: APA12_21350.
11) Sedoheptulose 7-phosphate + D-Glyceraldehyde 3-phosphate <=> D-Ribose 5-phosphate + D-Xylulose 5-phosphate. Reaction R01641 (APA12_00390, APA12_23110), as in step 6 of reaction sequence 1.
12) D-Ribose 5-phosphate <=> D-Ribulose 5-phosphate. Reaction R01056 (APA12_23160), as in step 5 of reaction sequence 1.
13) From the product of step 11: D-Xylulose 5-phosphate <=> D-Ribulose 5-phosphate. Reaction R01529 (APA12_08750), as in step 4 of reaction sequence 1.
14) D-Ribulose 5-phosphate => D-Ribulose 1,5-bisphosphate. Reaction R01523.

Further reactions:
  Acetyl-CoA => Malonyl-CoA. ATP + Acetyl-CoA + HCO3- <=> ADP + Orthophosphate + Malonyl-CoA (R00742, EC 6.4.1.2). Catalysed by acetyl-CoA carboxylase, biotin carboxylase subunit: APA12_20730, APA12_25210; acetyl-CoA carboxylase carboxyl transferase subunit alpha: APA12_07900; acetyl-CoA carboxylase carboxyl transferase subunit beta: APA12_26080; acetyl-CoA carboxylase biotin carboxyl carrier protein: APA12_20740, APA12_25200.
  Phosphoenolpyruvate => Oxaloacetate. Orthophosphate + Oxaloacetate <=> H2O + Phosphoenolpyruvate + CO2 (R00345, EC 4.1.1.31). Catalysed by phosphoenolpyruvate carboxylase: APA12_16650.
  Hydrogen peroxide => Oxygen. 2 Hydrogen peroxide <=> Oxygen + 2 H2O (R00009, EC 1.11.1.6). Catalysed by catalase: APA12_13180.
  Glycine => L-Serine. 5,10-Methylenetetrahydrofolate + Glycine + H2O <=> Tetrahydrofolate + L-Serine (R00945, EC 2.1.2.1). Catalysed by glycine hydroxymethyltransferase: APA12_19360.
  D-Glycerate => 2-Phospho-D-glycerate. D-Glycerate + ATP <=> 2-Phospho-D-glycerate + ADP (R08572, EC 2.7.1.165). Catalysed by glycerate 2-kinase: APA12_00840, APA12_05700.
  Acetate => Acetyl-CoA. ATP + Acetate + CoA <=> AMP + Diphosphate + Acetyl-CoA (R00235, EC 6.2.1.1). Catalysed by acetyl-CoA synthetase: APA12_03620, APA12_07080.
  10-Formyltetrahydrofolate => 5,10-Methenyltetrahydrofolate. 5,10-Methenyltetrahydrofolate + H2O <=> 10-Formyltetrahydrofolate + H+ (R01655, EC 3.5.4.9). Catalysed by methylenetetrahydrofolate dehydrogenase (NADP+) / methenyltetrahydrofolate cyclohydrolase: APA12_02250.
  5,10-Methenyltetrahydrofolate => 5,10-Methylenetetrahydrofolate. 5,10-Methylenetetrahydrofolate + NADP+ <=> 5,10-Methenyltetrahydrofolate + NADPH (R01220, EC 1.5.1.5). Catalysed by methylenetetrahydrofolate dehydrogenase (NADP+) / methenyltetrahydrofolate cyclohydrolase: APA12_02250.
  3-Oxopropanoate => Acetyl-CoA. 3-Oxopropanoate + CoA + NAD+ <=> Acetyl-CoA + CO2 + NADH + H+ (R00705, EC 1.2.1.18, 1.2.1.27). Catalysed by malonate-semialdehyde dehydrogenase (acetylating) / methylmalonate-semialdehyde dehydrogenase: APA12_13920.
  3-Oxopropanoate => Acetyl-CoA. 3-Oxopropanoate + CoA + NADP+ <=> Acetyl-CoA + CO2 + NADPH + H+ (R00706, EC 1.2.1.18). Catalysed by malonate-semialdehyde dehydrogenase (acetylating) / methylmalonate-semialdehyde dehydrogenase: APA12_13920.
  D-Ribose 5-phosphate <=> 5-Phospho-alpha-D-ribose 1-diphosphate. ATP + D-Ribose 5-phosphate <=> AMP + 5-Phospho-alpha-D-ribose 1-diphosphate (R01049, EC 2.7.6.1). Catalysed by ribose-phosphate pyrophosphokinase: APA12_04120.
  2-Methylcitrate => (Z)-But-2-ene-1,2,3-tricarboxylate. 2-Methylcitrate <=> (Z)-But-2-ene-1,2,3-tricarboxylate + H2O (R04424, EC 4.2.1.79). Catalysed by 2-methylcitrate dehydratase: APA12_03590.
  2-Oxoglutarate => Succinyl-CoA. 2-Oxoglutarate + CoA + NAD+ <=> Succinyl-CoA + CO2 + NADH + H+ (R08549, EC 1.2.1.105). Catalysed by 2-oxoglutarate dehydrogenase E1 component: APA12_07660; dihydrolipoyl dehydrogenase: APA12_07680, APA12_12150; 2-oxoglutarate dehydrogenase E2 component (dihydrolipoamide succinyltransferase): APA12_07670.
  alpha-D-Glucose 6-phosphate <=> beta-D-Fructose 6-phosphate (R02740, EC 5.3.1.9). Catalysed by transaldolase / glucose-6-phosphate isomerase: APA12_23120.
  L-Serine => Ammonia + Pyruvate. L-Serine <=> Pyruvate + Ammonia (R00220, EC 4.3.1.19). Catalysed by threonine dehydratase: APA12_09850.
  Formate => CO2. Formate + NAD+ <=> H+ + CO2 + NADH (R00519, EC 1.17.1.9). Catalysed by formate dehydrogenase major subunit: APA12_14860; formate dehydrogenase iron-sulfur subunit: APA12_14850.
  D-Gluconic acid => 6-Phospho-D-gluconate. ATP + D-Gluconic acid <=> ADP + 6-Phospho-D-gluconate (R01737, EC 2.7.1.12). Catalysed by gluconokinase: APA12_23170.
  Formaldehyde => Formate. S-Formylglutathione + H2O <=> Formate + Glutathione (R00527, EC 3.1.2.12). Catalysed by S-formylglutathione hydrolase: APA12_10150.
  Formaldehyde => Formate. S-(Hydroxymethyl)glutathione + NAD+ <=> S-Formylglutathione + NADH + H+ (R06983, EC 1.1.1.284). Catalysed by S-(hydroxymethyl)glutathione dehydrogenase / alcohol dehydrogenase: APA12_12700.
  Formamide => Formate + Ammonia. Formamide + H2O <=> Formate + Ammonia (R00524, EC 3.5.1.49). Catalysed by formamidase: APA12_01550.
  D-Glucono-1,5-lactone => D-Gluconic acid. D-Glucono-1,5-lactone + H2O <=> D-Gluconic acid (R01519, EC 3.1.1.17). Catalysed by gluconolactonase: APA12_06170.

Other genes on the map:
  APA12_03610: methylisocitrate lyase [K03417; EC 4.1.3.30]

Name of this pathway: Carbon metabolism - Acetobacter pasteurianus IFO 3283-12
KEGG pathway apg01200
Class: Pathway map

Carbon metabolism is the most basic aspect of life. This map presents an overall view of central carbon metabolism, where the number of carbons is shown for each compound denoted by a circle, excluding a cofactor (CoA, CoM, THF, or THMPT) that is replaced by an asterisk. The map contains carbon utilization pathways of glycolysis (map00010), pentose phosphate pathway (map00030), and citrate cycle (map00020), and six known carbon fixation pathways (map00710 and map00720) as well as some pathways of methane metabolism (map00680). The six carbon fixation pathways are: (1) reductive pentose phosphate cycle (Calvin cycle) in plants and cyanobacteria that perform oxygenic photosynthesis, (2) reductive citrate cycle in photosynthetic green sulfur bacteria and some chemolithoautotrophs, (3) 3-hydroxypropionate bi-cycle in photosynthetic green nonsulfur bacteria, two variants of 4-hydroxybutyrate pathways in Crenarchaeota called (4) hydroxypropionate-hydroxybutyrate cycle and (5) dicarboxylate-hydroxybutyrate cycle, and (6) reductive acetyl-CoA pathway in methanogenic bacteria.

Modules complete in this genome:
  Serine biosynthesis, glycerate-3P => serine (M00020)
  Cysteine biosynthesis, serine => cysteine (M00021)
  Citrate cycle, first carbon oxidation, oxaloacetate => 2-oxoglutarate (M00010)
  Citrate cycle, second carbon oxidation, 2-oxoglutarate => oxaloacetate (M00011)
  Glycolysis, core module involving three-carbon compounds (M00002)
  Pentose phosphate pathway (Pentose phosphate cycle) (M00004)
  PRPP biosynthesis, ribose-5P => PRPP (M00005)
  Pentose phosphate pathway, oxidative phase, glucose-6P => ribulose-5P (M00006)
  Pentose phosphate pathway, non-oxidative phase, fructose-6P => ribose-5P (M00007)
  Citrate cycle (TCA cycle, Krebs cycle) (M00009)
  Glycine cleavage system (M00621)
  Phosphate acetyltransferase-acetate kinase pathway, acetyl-CoA => acetate (M00579)
  Pyruvate oxidation, pyruvate => acetyl-CoA (M00307)
  CAM (Crassulacean acid metabolism), light (M00169)
  Methylcitrate cycle (M00982)
